One subsystem of S1SBMLmodel (Benjamin-Reyes-S/MitoCore-curation-workflow), a genome-scale metabolic model of Homo sapiens: 10 reactions and 4 genes.

1. MCPST Hydrogen cyanide + Mercaptopyruvate --> Thiocyanate + Pyruvate, EC 2.8.1.2
   Cyanide ion [cytosol] + Mercaptopyruvate [cytosol] + 0.000135501 Pseudo-metabolite of protein ENSG00000128309 [sMOMENT] + 0.00449566 prot_pool pseudometabolite for unmeasured proteins [autoPACMEN] => H [cytosol] + Pyruvate [cytosol] + Thiocyanate [cytosol]
   Genes: MPST

2. MCPSTm MitoCore Hydrogen cyanide + Mercaptopyruvate --> Thiocyanate + Pyruvate, EC 2.8.1.2
   Cyanide ion [mitochondrion] + Mercaptopyruvate [mitochondrion] + 0.000135501 Pseudo-metabolite of protein ENSG00000128309 [sMOMENT] + 0.00449566 prot_pool pseudometabolite for unmeasured proteins [autoPACMEN] => H [mitochondrion] + Pyruvate [mitochondrion] + Thiocyanate [mitochondrion]
   Genes: MPST

3. r0595m MitoCore Mercaptopyruvate + Sulfite --> Thiosulfate + Pyruvate, EC 2.8.1.2
   H [mitochondrion] + Sulfite [mitochondrion] + Mercaptopyruvate [mitochondrion] + 0.000135501 Pseudo-metabolite of protein ENSG00000128309 [sMOMENT] + 0.00449566 prot_pool pseudometabolite for unmeasured proteins [autoPACMEN] => Pyruvate [mitochondrion] + Thiosulfate [mitochondrion]
   Genes: MPST

4. r0595B MitoCore Mercaptopyruvate + Sulfite --> Thiosulfate + Pyruvate, EC 2.8.1.2
   H [cytosol] + Sulfite [cytosol] + Mercaptopyruvate [cytosol] + 0.000135501 Pseudo-metabolite of protein ENSG00000128309 [sMOMENT] + 0.00449566 prot_pool pseudometabolite for unmeasured proteins [autoPACMEN] => Pyruvate [cytosol] + Thiosulfate [cytosol]
   Genes: MPST

5. CYSTA L-Cysteine + 2-Oxoglutarate --> Mercaptopyruvate + Glutamate, EC 2.6.1.1
   2-Oxoglutarate [cytosol] + L-Cysteine [cytosol] + 2.08855e-06 Pseudo-metabolite of protein ENSG00000120053 [sMOMENT] + 9.65915e-05 prot_pool pseudometabolite for unmeasured proteins [autoPACMEN] => L-Glutamate [cytosol] + Mercaptopyruvate [cytosol]
   Genes: GOT1

6. CYSTA L-Cysteine + 2-Oxoglutarate --> Mercaptopyruvate + Glutamate, EC 2.6.1.1
   L-Glutamate [cytosol] + Mercaptopyruvate [cytosol] + 7.54216e-06 Pseudo-metabolite of protein ENSG00000120053 [sMOMENT] + 0.00034881 prot_pool pseudometabolite for unmeasured proteins [autoPACMEN] => 2-Oxoglutarate [cytosol] + L-Cysteine [cytosol]
   Genes: GOT1

7. MCLOR 3-Mercaptolactate + NAD+ --> Mercaptopyruvate + NADH + H+, EC 1.1.1.27
   H [cytosol] + NADH [cytosol] + Mercaptopyruvate [cytosol] + 1.25976e-06 Pseudo-metabolite of protein ENSG00000111716 [sMOMENT] + 4.61552e-05 prot_pool pseudometabolite for unmeasured proteins [autoPACMEN] => NAD [cytosol] + 3-Mercaptolactate [cytosol]
   Genes: LDHB

8. MCLOR 3-Mercaptolactate + NAD+ --> Mercaptopyruvate + NADH + H+, EC 1.1.1.27
   NAD [cytosol] + 3-Mercaptolactate [cytosol] + 1.25976e-06 Pseudo-metabolite of protein ENSG00000111716 [sMOMENT] + 4.61552e-05 prot_pool pseudometabolite for unmeasured proteins [autoPACMEN] => H [cytosol] + NADH [cytosol] + Mercaptopyruvate [cytosol]
   Genes: LDHB

9. CYSTAm L-Cysteine + 2-Oxoglutarate --> Mercaptopyruvate + Glutamate, EC 2.6.1.1
   2-Oxoglutarate [mitochondrion] + L-Cysteine [mitochondrion] + 2.08855e-06 Pseudo-metabolite of protein ENSG00000125166 [sMOMENT] + 9.92439e-05 prot_pool pseudometabolite for unmeasured proteins [autoPACMEN] => L-Glutamate [mitochondrion] + Mercaptopyruvate [mitochondrion]
   Genes: GOT2

10. CYSTAm L-Cysteine + 2-Oxoglutarate --> Mercaptopyruvate + Glutamate, EC 2.6.1.1
   L-Glutamate [mitochondrion] + Mercaptopyruvate [mitochondrion] + 7.54216e-06 Pseudo-metabolite of protein ENSG00000125166 [sMOMENT] + 0.000358388 prot_pool pseudometabolite for unmeasured proteins [autoPACMEN] => 2-Oxoglutarate [mitochondrion] + L-Cysteine [mitochondrion]
   Genes: GOT2

Genes: MPST, GOT1, GOT2, LDHB

Subsystem: Cysteine degradation II